all_models_refined (auz107/DS_Lab): Methionine metabolism
Organism: Aspergillus niger
12 reactions.

1. homoserine O-acetyltransferase (419)
   Acetyl-CoA + L-Homoserine <-> Coenzyme A + O-Acetyl-L-homoserine

2. Cystathionine gamma-synthase (420)
   L-Cysteine + O-Acetyl-L-homoserine <-> Acetate + L-Cystathionine

3. O-acetylhomoserine (thiol)-lyase (421)
   Methanethiol + O-Acetyl-L-homoserine <-> Acetate + L-Methionine

4. S-adenosylmethionine synthetase (427)
   ATP + H2O + L-Methionine -> Orthophosphate + Pyrophosphate + S-Adenosyl-L-methionine, S-Adenosyl-L-methionine; Acylcarnitine

5. Homocysteine S-methyltransferase (418)
   L-Homocysteine + S-Adenosyl-L-methionine, S-Adenosyl-L-methionine; Acylcarnitine -> L-Methionine + S-Adenosyl-L-homocysteine

6. Adenosylhomocysteinase (S-adenosyl-l-homocysteine hydrolase) (429)
   H2O + S-Adenosyl-L-homocysteine -> Adenosine + L-Homocysteine

7. Cystathionine beta-synthase (423)
   L-Homocysteine + L-Serine -> H2O + L-Cystathionine

8. Cystathionine gamma-lyase (424)
   L-Cystathionine -> L-Cysteine + NH3 + 2-Oxobutanoate

9. Cystathionine-b-lyase (425)
   H2O + L-Cystathionine -> L-Homocysteine + NH3 + Pyruvate

10. Methionine synthase (426)
   L-Homocysteine + 5-Methyltetrahydrofolate -> L-Methionine + Tetrahydrofolate

11. Diphthine synthase (428)
   2-(3-Carboxy-3-aminopropyl)-L-histidine + S-Adenosyl-L-methionine, S-Adenosyl-L-methionine; Acylcarnitine -> 2-[3-Carboxy-3-(methylammonio)propyl]-L-histidine + S-Adenosyl-L-homocysteine

12. Cysteine synthase (O-acetylhomoserine sulfhydrylase) (422)
   H2S + O-Acetyl-L-homoserine -> Acetate + L-Homocysteine